modelKMX_COL (edkerk/pcSecYeastSpecies): Reactions with no subsystem (part 84 of 107)
Organism: an organism or community that the file does not name
17128 reactions and 738 genes.

reaction | equation | compartment | EC | gene rule | PMID
r_KLMA_60006_peptide_translation | 1129 ATP + 2258 H2O + 1129 GTP + 25 Val-tRNA(Val) + 32 Ile-tRNA(Ile) + 51 Leu-tRNA(Leu) + 12 Trp-tRNA(Trp) + 15 Met-tRNA(Met) + 3 Cys-tRNA(Cys) + 10 His-tRNA(His) + 26 Tyr-tRNA(Tyr) + 28 Ala-tRNA(Ala) + 22 Asn-tRNA(Asn) + 18 Gln-tRNA(Gln) + 40 Gly-tRNA(Gly) + 36 Lys-tRNA(Lys) + 33 Phe-tRNA(Phe) + 36 Pro-tRNA(Pro) + 30 Ser-tRNA(Ser) + 33 Thr-tRNA(Thr) + 44 Asp-tRNA(Asp) + 26 s_0428 + 44 s_0748 → 2258 H+ + 1129 ADP + 2258 phosphate + 1129 GDP + 25 tRNA(Val), cytoplasmic + 32 tRNA(Ile), cytoplasmic + 51 tRNA(Leu), cytoplasmic + 12 tRNA(Trp), cytoplasmic + 15 tRNA(Met), cytoplasmic + 3 tRNA(Cys), cytoplasmic + 10 tRNA(His), cytoplasmic + 26 tRNA(Tyr), cytoplasmic + 28 tRNA(Ala), cytoplasmic + 22 tRNA(Asn), cytoplasmic + 18 tRNA(Gln), cytoplasmic + 40 tRNA(Gly), cytoplasmic + 36 tRNA(Lys), cytoplasmic + 33 tRNA(Phe), cytoplasmic + 36 tRNA(Pro), cytoplasmic + 30 tRNA(Ser), cytoplasmic + 33 tRNA(Thr), cytoplasmic + 44 tRNA(Asp), cytoplasmic + KLMA 60006 peptide + 26 s_1583 + 44 s_1591 | cytoplasm | - | - | -
r_KLMA_60009_peptide_translation | 1213 ATP + 2426 H2O + 1213 GTP + 41 Val-tRNA(Val) + 56 Ile-tRNA(Ile) + 73 Leu-tRNA(Leu) + 19 Trp-tRNA(Trp) + 19 Met-tRNA(Met) + 9 Cys-tRNA(Cys) + 22 His-tRNA(His) + 31 Tyr-tRNA(Tyr) + 26 Ala-tRNA(Ala) + 20 Asn-tRNA(Asn) + 14 Gln-tRNA(Gln) + 22 Gly-tRNA(Gly) + 33 Lys-tRNA(Lys) + 46 Phe-tRNA(Phe) + 29 Pro-tRNA(Pro) + 43 Ser-tRNA(Ser) + 34 Thr-tRNA(Thr) + 26 Asp-tRNA(Asp) + 20 s_0428 + 23 s_0748 → 2426 H+ + 1213 ADP + 2426 phosphate + 1213 GDP + 41 tRNA(Val), cytoplasmic + 56 tRNA(Ile), cytoplasmic + 73 tRNA(Leu), cytoplasmic + 19 tRNA(Trp), cytoplasmic + 19 tRNA(Met), cytoplasmic + 9 tRNA(Cys), cytoplasmic + 22 tRNA(His), cytoplasmic + 31 tRNA(Tyr), cytoplasmic + 26 tRNA(Ala), cytoplasmic + 20 tRNA(Asn), cytoplasmic + 14 tRNA(Gln), cytoplasmic + 22 tRNA(Gly), cytoplasmic + 33 tRNA(Lys), cytoplasmic + 46 tRNA(Phe), cytoplasmic + 29 tRNA(Pro), cytoplasmic + 43 tRNA(Ser), cytoplasmic + 34 tRNA(Thr), cytoplasmic + 26 tRNA(Asp), cytoplasmic + KLMA 60009 peptide + 20 s_1583 + 23 s_1591 | cytoplasm | - | - | -
r_KLMA_60019_peptide_translation | 545 ATP + 1090 H2O + 545 GTP + 19 Val-tRNA(Val) + 18 Ile-tRNA(Ile) + 21 Leu-tRNA(Leu) + 5 Trp-tRNA(Trp) + 4 Met-tRNA(Met) + 3 Cys-tRNA(Cys) + 13 His-tRNA(His) + 9 Tyr-tRNA(Tyr) + 15 Ala-tRNA(Ala) + 6 Asn-tRNA(Asn) + 15 Gln-tRNA(Gln) + 20 Gly-tRNA(Gly) + 11 Lys-tRNA(Lys) + 9 Phe-tRNA(Phe) + 16 Pro-tRNA(Pro) + 14 Ser-tRNA(Ser) + 16 Thr-tRNA(Thr) + 15 Asp-tRNA(Asp) + 20 s_0428 + 23 s_0748 → 1090 H+ + 545 ADP + 1090 phosphate + 545 GDP + 19 tRNA(Val), cytoplasmic + 18 tRNA(Ile), cytoplasmic + 21 tRNA(Leu), cytoplasmic + 5 tRNA(Trp), cytoplasmic + 4 tRNA(Met), cytoplasmic + 3 tRNA(Cys), cytoplasmic + 13 tRNA(His), cytoplasmic + 9 tRNA(Tyr), cytoplasmic + 15 tRNA(Ala), cytoplasmic + 6 tRNA(Asn), cytoplasmic + 15 tRNA(Gln), cytoplasmic + 20 tRNA(Gly), cytoplasmic + 11 tRNA(Lys), cytoplasmic + 9 tRNA(Phe), cytoplasmic + 16 tRNA(Pro), cytoplasmic + 14 tRNA(Ser), cytoplasmic + 16 tRNA(Thr), cytoplasmic + 15 tRNA(Asp), cytoplasmic + KLMA 60019 peptide + 20 s_1583 + 23 s_1591 | cytoplasm | - | - | -
r_KLMA_60024_peptide_translation | 475 ATP + 950 H2O + 475 GTP + 23 Val-tRNA(Val) + 12 Ile-tRNA(Ile) + 18 Leu-tRNA(Leu) + 2 Trp-tRNA(Trp) + 13 Met-tRNA(Met) + 6 Cys-tRNA(Cys) + 6 His-tRNA(His) + 3 Tyr-tRNA(Tyr) + 19 Ala-tRNA(Ala) + 7 Asn-tRNA(Asn) + 7 Gln-tRNA(Gln) + 18 Gly-tRNA(Gly) + 20 Lys-tRNA(Lys) + 12 Phe-tRNA(Phe) + 14 Pro-tRNA(Pro) + 12 Ser-tRNA(Ser) + 7 Thr-tRNA(Thr) + 19 Asp-tRNA(Asp) + 5 s_0428 + 14 s_0748 → 950 H+ + 475 ADP + 950 phosphate + 475 GDP + 23 tRNA(Val), cytoplasmic + 12 tRNA(Ile), cytoplasmic + 18 tRNA(Leu), cytoplasmic + 2 tRNA(Trp), cytoplasmic + 13 tRNA(Met), cytoplasmic + 6 tRNA(Cys), cytoplasmic + 6 tRNA(His), cytoplasmic + 3 tRNA(Tyr), cytoplasmic + 19 tRNA(Ala), cytoplasmic + 7 tRNA(Asn), cytoplasmic + 7 tRNA(Gln), cytoplasmic + 18 tRNA(Gly), cytoplasmic + 20 tRNA(Lys), cytoplasmic + 12 tRNA(Phe), cytoplasmic + 14 tRNA(Pro), cytoplasmic + 12 tRNA(Ser), cytoplasmic + 7 tRNA(Thr), cytoplasmic + 19 tRNA(Asp), cytoplasmic + KLMA 60024 peptide + 5 s_1583 + 14 s_1591 | cytoplasm | - | - | -
r_KLMA_60029_peptide_translation | 933 ATP + 1866 H2O + 933 GTP + 31 Val-tRNA(Val) + 33 Ile-tRNA(Ile) + 46 Leu-tRNA(Leu) + 8 Trp-tRNA(Trp) + 14 Met-tRNA(Met) + 16 Cys-tRNA(Cys) + 10 His-tRNA(His) + 14 Tyr-tRNA(Tyr) + 22 Ala-tRNA(Ala) + 26 Asn-tRNA(Asn) + 15 Gln-tRNA(Gln) + 24 Gly-tRNA(Gly) + 36 Lys-tRNA(Lys) + 19 Phe-tRNA(Phe) + 16 Pro-tRNA(Pro) + 29 Ser-tRNA(Ser) + 22 Thr-tRNA(Thr) + 25 Asp-tRNA(Asp) + 23 s_0428 + 37 s_0748 → 1866 H+ + 933 ADP + 1866 phosphate + 933 GDP + 31 tRNA(Val), cytoplasmic + 33 tRNA(Ile), cytoplasmic + 46 tRNA(Leu), cytoplasmic + 8 tRNA(Trp), cytoplasmic + 14 tRNA(Met), cytoplasmic + 16 tRNA(Cys), cytoplasmic + 10 tRNA(His), cytoplasmic + 14 tRNA(Tyr), cytoplasmic + 22 tRNA(Ala), cytoplasmic + 26 tRNA(Asn), cytoplasmic + 15 tRNA(Gln), cytoplasmic + 24 tRNA(Gly), cytoplasmic + 36 tRNA(Lys), cytoplasmic + 19 tRNA(Phe), cytoplasmic + 16 tRNA(Pro), cytoplasmic + 29 tRNA(Ser), cytoplasmic + 22 tRNA(Thr), cytoplasmic + 25 tRNA(Asp), cytoplasmic + KLMA 60029 peptide + 23 s_1583 + 37 s_1591 | cytoplasm | - | - | -
r_KLMA_60032_peptide_translation | 603 ATP + 1206 H2O + 603 GTP + 20 Val-tRNA(Val) + 24 Ile-tRNA(Ile) + 28 Leu-tRNA(Leu) + 4 Trp-tRNA(Trp) + 7 Met-tRNA(Met) + 4 Cys-tRNA(Cys) + 8 His-tRNA(His) + 5 Tyr-tRNA(Tyr) + 20 Ala-tRNA(Ala) + 11 Asn-tRNA(Asn) + 12 Gln-tRNA(Gln) + 19 Gly-tRNA(Gly) + 20 Lys-tRNA(Lys) + 10 Phe-tRNA(Phe) + 17 Pro-tRNA(Pro) + 31 Ser-tRNA(Ser) + 10 Thr-tRNA(Thr) + 21 Asp-tRNA(Asp) + 14 s_0428 + 16 s_0748 → 1206 H+ + 603 ADP + 1206 phosphate + 603 GDP + 20 tRNA(Val), cytoplasmic + 24 tRNA(Ile), cytoplasmic + 28 tRNA(Leu), cytoplasmic + 4 tRNA(Trp), cytoplasmic + 7 tRNA(Met), cytoplasmic + 4 tRNA(Cys), cytoplasmic + 8 tRNA(His), cytoplasmic + 5 tRNA(Tyr), cytoplasmic + 20 tRNA(Ala), cytoplasmic + 11 tRNA(Asn), cytoplasmic + 12 tRNA(Gln), cytoplasmic + 19 tRNA(Gly), cytoplasmic + 20 tRNA(Lys), cytoplasmic + 10 tRNA(Phe), cytoplasmic + 17 tRNA(Pro), cytoplasmic + 31 tRNA(Ser), cytoplasmic + 10 tRNA(Thr), cytoplasmic + 21 tRNA(Asp), cytoplasmic + KLMA 60032 peptide + 14 s_1583 + 16 s_1591 | cytoplasm | - | - | -
r_KLMA_60036_peptide_translation | 2061 ATP + 4122 H2O + 2061 GTP + 48 Val-tRNA(Val) + 66 Ile-tRNA(Ile) + 93 Leu-tRNA(Leu) + 13 Trp-tRNA(Trp) + 34 Met-tRNA(Met) + 5 Cys-tRNA(Cys) + 28 His-tRNA(His) + 33 Tyr-tRNA(Tyr) + 51 Ala-tRNA(Ala) + 64 Asn-tRNA(Asn) + 33 Gln-tRNA(Gln) + 62 Gly-tRNA(Gly) + 40 Lys-tRNA(Lys) + 56 Phe-tRNA(Phe) + 42 Pro-tRNA(Pro) + 129 Ser-tRNA(Ser) + 52 Thr-tRNA(Thr) + 62 Asp-tRNA(Asp) + 71 s_0428 + 48 s_0748 → 4122 H+ + 2061 ADP + 4122 phosphate + 2061 GDP + 48 tRNA(Val), cytoplasmic + 66 tRNA(Ile), cytoplasmic + 93 tRNA(Leu), cytoplasmic + 13 tRNA(Trp), cytoplasmic + 34 tRNA(Met), cytoplasmic + 5 tRNA(Cys), cytoplasmic + 28 tRNA(His), cytoplasmic + 33 tRNA(Tyr), cytoplasmic + 51 tRNA(Ala), cytoplasmic + 64 tRNA(Asn), cytoplasmic + 33 tRNA(Gln), cytoplasmic + 62 tRNA(Gly), cytoplasmic + 40 tRNA(Lys), cytoplasmic + 56 tRNA(Phe), cytoplasmic + 42 tRNA(Pro), cytoplasmic + 129 tRNA(Ser), cytoplasmic + 52 tRNA(Thr), cytoplasmic + 62 tRNA(Asp), cytoplasmic + KLMA 60036 peptide + 71 s_1583 + 48 s_1591 | cytoplasm | - | - | -
r_KLMA_60037_peptide_translation | 4459 ATP + 8918 H2O + 4459 GTP + 183 Val-tRNA(Val) + 146 Ile-tRNA(Ile) + 210 Leu-tRNA(Leu) + 15 Trp-tRNA(Trp) + 47 Met-tRNA(Met) + 23 Cys-tRNA(Cys) + 40 His-tRNA(His) + 79 Tyr-tRNA(Tyr) + 165 Ala-tRNA(Ala) + 118 Asn-tRNA(Asn) + 63 Gln-tRNA(Gln) + 132 Gly-tRNA(Gly) + 125 Lys-tRNA(Lys) + 90 Phe-tRNA(Phe) + 109 Pro-tRNA(Pro) + 172 Ser-tRNA(Ser) + 133 Thr-tRNA(Thr) + 112 Asp-tRNA(Asp) + 103 s_0428 + 164 s_0748 → 8918 H+ + 4459 ADP + 8918 phosphate + 4459 GDP + 183 tRNA(Val), cytoplasmic + 146 tRNA(Ile), cytoplasmic + 210 tRNA(Leu), cytoplasmic + 15 tRNA(Trp), cytoplasmic + 47 tRNA(Met), cytoplasmic + 23 tRNA(Cys), cytoplasmic + 40 tRNA(His), cytoplasmic + 79 tRNA(Tyr), cytoplasmic + 165 tRNA(Ala), cytoplasmic + 118 tRNA(Asn), cytoplasmic + 63 tRNA(Gln), cytoplasmic + 132 tRNA(Gly), cytoplasmic + 125 tRNA(Lys), cytoplasmic + 90 tRNA(Phe), cytoplasmic + 109 tRNA(Pro), cytoplasmic + 172 tRNA(Ser), cytoplasmic + 133 tRNA(Thr), cytoplasmic + 112 tRNA(Asp), cytoplasmic + KLMA 60037 peptide + 103 s_1583 + 164 s_1591 | cytoplasm | - | - | -
r_KLMA_60040_peptide_translation | 839 ATP + 1678 H2O + 839 GTP + 25 Val-tRNA(Val) + 32 Ile-tRNA(Ile) + 46 Leu-tRNA(Leu) + 14 Trp-tRNA(Trp) + 13 Met-tRNA(Met) + 10 Cys-tRNA(Cys) + 6 His-tRNA(His) + 29 Tyr-tRNA(Tyr) + 20 Ala-tRNA(Ala) + 17 Asn-tRNA(Asn) + 13 Gln-tRNA(Gln) + 24 Gly-tRNA(Gly) + 15 Lys-tRNA(Lys) + 20 Phe-tRNA(Phe) + 18 Pro-tRNA(Pro) + 38 Ser-tRNA(Ser) + 14 Thr-tRNA(Thr) + 21 Asp-tRNA(Asp) + 25 s_0428 + 19 s_0748 → 1678 H+ + 839 ADP + 1678 phosphate + 839 GDP + 25 tRNA(Val), cytoplasmic + 32 tRNA(Ile), cytoplasmic + 46 tRNA(Leu), cytoplasmic + 14 tRNA(Trp), cytoplasmic + 13 tRNA(Met), cytoplasmic + 10 tRNA(Cys), cytoplasmic + 6 tRNA(His), cytoplasmic + 29 tRNA(Tyr), cytoplasmic + 20 tRNA(Ala), cytoplasmic + 17 tRNA(Asn), cytoplasmic + 13 tRNA(Gln), cytoplasmic + 24 tRNA(Gly), cytoplasmic + 15 tRNA(Lys), cytoplasmic + 20 tRNA(Phe), cytoplasmic + 18 tRNA(Pro), cytoplasmic + 38 tRNA(Ser), cytoplasmic + 14 tRNA(Thr), cytoplasmic + 21 tRNA(Asp), cytoplasmic + KLMA 60040 peptide + 25 s_1583 + 19 s_1591 | cytoplasm | - | - | -
r_KLMA_60041_peptide_translation | 695 ATP + 1390 H2O + 695 GTP + 16 Val-tRNA(Val) + 22 Ile-tRNA(Ile) + 24 Leu-tRNA(Leu) + 7 Trp-tRNA(Trp) + 13 Met-tRNA(Met) + 5 Cys-tRNA(Cys) + 7 His-tRNA(His) + 11 Tyr-tRNA(Tyr) + 53 Ala-tRNA(Ala) + 13 Asn-tRNA(Asn) + 16 Gln-tRNA(Gln) + 18 Gly-tRNA(Gly) + 16 Lys-tRNA(Lys) + 16 Phe-tRNA(Phe) + 17 Pro-tRNA(Pro) + 32 Ser-tRNA(Ser) + 22 Thr-tRNA(Thr) + 13 Asp-tRNA(Asp) + 12 s_0428 + 14 s_0748 → 1390 H+ + 695 ADP + 1390 phosphate + 695 GDP + 16 tRNA(Val), cytoplasmic + 22 tRNA(Ile), cytoplasmic + 24 tRNA(Leu), cytoplasmic + 7 tRNA(Trp), cytoplasmic + 13 tRNA(Met), cytoplasmic + 5 tRNA(Cys), cytoplasmic + 7 tRNA(His), cytoplasmic + 11 tRNA(Tyr), cytoplasmic + 53 tRNA(Ala), cytoplasmic + 13 tRNA(Asn), cytoplasmic + 16 tRNA(Gln), cytoplasmic + 18 tRNA(Gly), cytoplasmic + 16 tRNA(Lys), cytoplasmic + 16 tRNA(Phe), cytoplasmic + 17 tRNA(Pro), cytoplasmic + 32 tRNA(Ser), cytoplasmic + 22 tRNA(Thr), cytoplasmic + 13 tRNA(Asp), cytoplasmic + KLMA 60041 peptide + 12 s_1583 + 14 s_1591 | cytoplasm | - | - | -
r_KLMA_60055_peptide_translation | 1021 ATP + 2042 H2O + 1021 GTP + 33 Val-tRNA(Val) + 59 Ile-tRNA(Ile) + 57 Leu-tRNA(Leu) + 18 Trp-tRNA(Trp) + 22 Met-tRNA(Met) + 11 Cys-tRNA(Cys) + 13 His-tRNA(His) + 27 Tyr-tRNA(Tyr) + 17 Ala-tRNA(Ala) + 24 Asn-tRNA(Asn) + 12 Gln-tRNA(Gln) + 19 Gly-tRNA(Gly) + 19 Lys-tRNA(Lys) + 48 Phe-tRNA(Phe) + 29 Pro-tRNA(Pro) + 21 Ser-tRNA(Ser) + 27 Thr-tRNA(Thr) + 9 Asp-tRNA(Asp) + 21 s_0428 + 24 s_0748 → 2042 H+ + 1021 ADP + 2042 phosphate + 1021 GDP + 33 tRNA(Val), cytoplasmic + 59 tRNA(Ile), cytoplasmic + 57 tRNA(Leu), cytoplasmic + 18 tRNA(Trp), cytoplasmic + 22 tRNA(Met), cytoplasmic + 11 tRNA(Cys), cytoplasmic + 13 tRNA(His), cytoplasmic + 27 tRNA(Tyr), cytoplasmic + 17 tRNA(Ala), cytoplasmic + 24 tRNA(Asn), cytoplasmic + 12 tRNA(Gln), cytoplasmic + 19 tRNA(Gly), cytoplasmic + 19 tRNA(Lys), cytoplasmic + 48 tRNA(Phe), cytoplasmic + 29 tRNA(Pro), cytoplasmic + 21 tRNA(Ser), cytoplasmic + 27 tRNA(Thr), cytoplasmic + 9 tRNA(Asp), cytoplasmic + KLMA 60055 peptide + 21 s_1583 + 24 s_1591 | cytoplasm | - | - | -
r_KLMA_60067_peptide_translation | 1241 ATP + 2482 H2O + 1241 GTP + 50 Val-tRNA(Val) + 45 Ile-tRNA(Ile) + 88 Leu-tRNA(Leu) + 5 Trp-tRNA(Trp) + 17 Met-tRNA(Met) + 8 Cys-tRNA(Cys) + 14 His-tRNA(His) + 32 Tyr-tRNA(Tyr) + 18 Ala-tRNA(Ala) + 30 Asn-tRNA(Asn) + 21 Gln-tRNA(Gln) + 23 Gly-tRNA(Gly) + 32 Lys-tRNA(Lys) + 34 Phe-tRNA(Phe) + 26 Pro-tRNA(Pro) + 48 Ser-tRNA(Ser) + 31 Thr-tRNA(Thr) + 23 Asp-tRNA(Asp) + 42 s_0428 + 33 s_0748 → 2482 H+ + 1241 ADP + 2482 phosphate + 1241 GDP + 50 tRNA(Val), cytoplasmic + 45 tRNA(Ile), cytoplasmic + 88 tRNA(Leu), cytoplasmic + 5 tRNA(Trp), cytoplasmic + 17 tRNA(Met), cytoplasmic + 8 tRNA(Cys), cytoplasmic + 14 tRNA(His), cytoplasmic + 32 tRNA(Tyr), cytoplasmic + 18 tRNA(Ala), cytoplasmic + 30 tRNA(Asn), cytoplasmic + 21 tRNA(Gln), cytoplasmic + 23 tRNA(Gly), cytoplasmic + 32 tRNA(Lys), cytoplasmic + 34 tRNA(Phe), cytoplasmic + 26 tRNA(Pro), cytoplasmic + 48 tRNA(Ser), cytoplasmic + 31 tRNA(Thr), cytoplasmic + 23 tRNA(Asp), cytoplasmic + KLMA 60067 peptide + 42 s_1583 + 33 s_1591 | cytoplasm | - | - | -
r_KLMA_60070_peptide_translation | 1443 ATP + 2886 H2O + 1443 GTP + 51 Val-tRNA(Val) + 43 Ile-tRNA(Ile) + 85 Leu-tRNA(Leu) + 16 Trp-tRNA(Trp) + 21 Met-tRNA(Met) + 9 Cys-tRNA(Cys) + 28 His-tRNA(His) + 22 Tyr-tRNA(Tyr) + 30 Ala-tRNA(Ala) + 31 Asn-tRNA(Asn) + 28 Gln-tRNA(Gln) + 30 Gly-tRNA(Gly) + 42 Lys-tRNA(Lys) + 38 Phe-tRNA(Phe) + 46 Pro-tRNA(Pro) + 64 Ser-tRNA(Ser) + 42 Thr-tRNA(Thr) + 32 Asp-tRNA(Asp) + 38 s_0428 + 25 s_0748 → 2886 H+ + 1443 ADP + 2886 phosphate + 1443 GDP + 51 tRNA(Val), cytoplasmic + 43 tRNA(Ile), cytoplasmic + 85 tRNA(Leu), cytoplasmic + 16 tRNA(Trp), cytoplasmic + 21 tRNA(Met), cytoplasmic + 9 tRNA(Cys), cytoplasmic + 28 tRNA(His), cytoplasmic + 22 tRNA(Tyr), cytoplasmic + 30 tRNA(Ala), cytoplasmic + 31 tRNA(Asn), cytoplasmic + 28 tRNA(Gln), cytoplasmic + 30 tRNA(Gly), cytoplasmic + 42 tRNA(Lys), cytoplasmic + 38 tRNA(Phe), cytoplasmic + 46 tRNA(Pro), cytoplasmic + 64 tRNA(Ser), cytoplasmic + 42 tRNA(Thr), cytoplasmic + 32 tRNA(Asp), cytoplasmic + KLMA 60070 peptide + 38 s_1583 + 25 s_1591 | cytoplasm | - | - | -
r_KLMA_60073_peptide_translation | 1211 ATP + 2422 H2O + 1211 GTP + 42 Val-tRNA(Val) + 38 Ile-tRNA(Ile) + 64 Leu-tRNA(Leu) + 15 Trp-tRNA(Trp) + 19 Met-tRNA(Met) + 9 Cys-tRNA(Cys) + 12 His-tRNA(His) + 21 Tyr-tRNA(Tyr) + 53 Ala-tRNA(Ala) + 21 Asn-tRNA(Asn) + 17 Gln-tRNA(Gln) + 44 Gly-tRNA(Gly) + 32 Lys-tRNA(Lys) + 38 Phe-tRNA(Phe) + 24 Pro-tRNA(Pro) + 50 Ser-tRNA(Ser) + 27 Thr-tRNA(Thr) + 24 Asp-tRNA(Asp) + 21 s_0428 + 34 s_0748 → 2422 H+ + 1211 ADP + 2422 phosphate + 1211 GDP + 42 tRNA(Val), cytoplasmic + 38 tRNA(Ile), cytoplasmic + 64 tRNA(Leu), cytoplasmic + 15 tRNA(Trp), cytoplasmic + 19 tRNA(Met), cytoplasmic + 9 tRNA(Cys), cytoplasmic + 12 tRNA(His), cytoplasmic + 21 tRNA(Tyr), cytoplasmic + 53 tRNA(Ala), cytoplasmic + 21 tRNA(Asn), cytoplasmic + 17 tRNA(Gln), cytoplasmic + 44 tRNA(Gly), cytoplasmic + 32 tRNA(Lys), cytoplasmic + 38 tRNA(Phe), cytoplasmic + 24 tRNA(Pro), cytoplasmic + 50 tRNA(Ser), cytoplasmic + 27 tRNA(Thr), cytoplasmic + 24 tRNA(Asp), cytoplasmic + KLMA 60073 peptide + 21 s_1583 + 34 s_1591 | cytoplasm | - | - | -
r_KLMA_60074_peptide_translation | 1165 ATP + 2330 H2O + 1165 GTP + 42 Val-tRNA(Val) + 53 Ile-tRNA(Ile) + 67 Leu-tRNA(Leu) + 10 Trp-tRNA(Trp) + 14 Met-tRNA(Met) + 8 Cys-tRNA(Cys) + 7 His-tRNA(His) + 33 Tyr-tRNA(Tyr) + 51 Ala-tRNA(Ala) + 21 Asn-tRNA(Asn) + 6 Gln-tRNA(Gln) + 47 Gly-tRNA(Gly) + 41 Lys-tRNA(Lys) + 39 Phe-tRNA(Phe) + 22 Pro-tRNA(Pro) + 42 Ser-tRNA(Ser) + 20 Thr-tRNA(Thr) + 24 Asp-tRNA(Asp) + 14 s_0428 + 21 s_0748 → 2330 H+ + 1165 ADP + 2330 phosphate + 1165 GDP + 42 tRNA(Val), cytoplasmic + 53 tRNA(Ile), cytoplasmic + 67 tRNA(Leu), cytoplasmic + 10 tRNA(Trp), cytoplasmic + 14 tRNA(Met), cytoplasmic + 8 tRNA(Cys), cytoplasmic + 7 tRNA(His), cytoplasmic + 33 tRNA(Tyr), cytoplasmic + 51 tRNA(Ala), cytoplasmic + 21 tRNA(Asn), cytoplasmic + 6 tRNA(Gln), cytoplasmic + 47 tRNA(Gly), cytoplasmic + 41 tRNA(Lys), cytoplasmic + 39 tRNA(Phe), cytoplasmic + 22 tRNA(Pro), cytoplasmic + 42 tRNA(Ser), cytoplasmic + 20 tRNA(Thr), cytoplasmic + 24 tRNA(Asp), cytoplasmic + KLMA 60074 peptide + 14 s_1583 + 21 s_1591 | cytoplasm | - | - | -
r_KLMA_60075_peptide_translation | 1131 ATP + 2262 H2O + 1131 GTP + 46 Val-tRNA(Val) + 34 Ile-tRNA(Ile) + 57 Leu-tRNA(Leu) + 7 Trp-tRNA(Trp) + 11 Met-tRNA(Met) + 5 Cys-tRNA(Cys) + 12 His-tRNA(His) + 17 Tyr-tRNA(Tyr) + 44 Ala-tRNA(Ala) + 26 Asn-tRNA(Asn) + 22 Gln-tRNA(Gln) + 42 Gly-tRNA(Gly) + 36 Lys-tRNA(Lys) + 23 Phe-tRNA(Phe) + 28 Pro-tRNA(Pro) + 36 Ser-tRNA(Ser) + 40 Thr-tRNA(Thr) + 28 Asp-tRNA(Asp) + 17 s_0428 + 34 s_0748 → 2262 H+ + 1131 ADP + 2262 phosphate + 1131 GDP + 46 tRNA(Val), cytoplasmic + 34 tRNA(Ile), cytoplasmic + 57 tRNA(Leu), cytoplasmic + 7 tRNA(Trp), cytoplasmic + 11 tRNA(Met), cytoplasmic + 5 tRNA(Cys), cytoplasmic + 12 tRNA(His), cytoplasmic + 17 tRNA(Tyr), cytoplasmic + 44 tRNA(Ala), cytoplasmic + 26 tRNA(Asn), cytoplasmic + 22 tRNA(Gln), cytoplasmic + 42 tRNA(Gly), cytoplasmic + 36 tRNA(Lys), cytoplasmic + 23 tRNA(Phe), cytoplasmic + 28 tRNA(Pro), cytoplasmic + 36 tRNA(Ser), cytoplasmic + 40 tRNA(Thr), cytoplasmic + 28 tRNA(Asp), cytoplasmic + KLMA 60075 peptide + 17 s_1583 + 34 s_1591 | cytoplasm | - | - | -
r_KLMA_60077_peptide_translation | 211 ATP + 422 H2O + 211 GTP + 12 Val-tRNA(Val) + 6 Ile-tRNA(Ile) + 5 Leu-tRNA(Leu) + Trp-tRNA(Trp) + 5 Met-tRNA(Met) + 2 Cys-tRNA(Cys) + 2 Tyr-tRNA(Tyr) + 16 Ala-tRNA(Ala) + 5 Asn-tRNA(Asn) + 2 Gln-tRNA(Gln) + 5 Gly-tRNA(Gly) + 10 Lys-tRNA(Lys) + 7 Phe-tRNA(Phe) + 4 Pro-tRNA(Pro) + 5 Ser-tRNA(Ser) + 4 Thr-tRNA(Thr) + 8 Asp-tRNA(Asp) + s_0428 + 5 s_0748 → 422 H+ + 211 ADP + 422 phosphate + 211 GDP + 12 tRNA(Val), cytoplasmic + 6 tRNA(Ile), cytoplasmic + 5 tRNA(Leu), cytoplasmic + tRNA(Trp), cytoplasmic + 5 tRNA(Met), cytoplasmic + 2 tRNA(Cys), cytoplasmic + 2 tRNA(Tyr), cytoplasmic + 16 tRNA(Ala), cytoplasmic + 5 tRNA(Asn), cytoplasmic + 2 tRNA(Gln), cytoplasmic + 5 tRNA(Gly), cytoplasmic + 10 tRNA(Lys), cytoplasmic + 7 tRNA(Phe), cytoplasmic + 4 tRNA(Pro), cytoplasmic + 5 tRNA(Ser), cytoplasmic + 4 tRNA(Thr), cytoplasmic + 8 tRNA(Asp), cytoplasmic + KLMA 60077 peptide + s_1583 + 5 s_1591 | cytoplasm | - | - | -
r_KLMA_60078_peptide_translation | 617 ATP + 1234 H2O + 617 GTP + 27 Val-tRNA(Val) + 19 Ile-tRNA(Ile) + 32 Leu-tRNA(Leu) + 2 Trp-tRNA(Trp) + 8 Met-tRNA(Met) + 5 Cys-tRNA(Cys) + 3 His-tRNA(His) + 9 Tyr-tRNA(Tyr) + 30 Ala-tRNA(Ala) + 10 Asn-tRNA(Asn) + 19 Gln-tRNA(Gln) + 25 Gly-tRNA(Gly) + 26 Lys-tRNA(Lys) + 9 Phe-tRNA(Phe) + 9 Pro-tRNA(Pro) + 9 Ser-tRNA(Ser) + 16 Thr-tRNA(Thr) + 19 Asp-tRNA(Asp) + 7 s_0428 + 24 s_0748 → 1234 H+ + 617 ADP + 1234 phosphate + 617 GDP + 27 tRNA(Val), cytoplasmic + 19 tRNA(Ile), cytoplasmic + 32 tRNA(Leu), cytoplasmic + 2 tRNA(Trp), cytoplasmic + 8 tRNA(Met), cytoplasmic + 5 tRNA(Cys), cytoplasmic + 3 tRNA(His), cytoplasmic + 9 tRNA(Tyr), cytoplasmic + 30 tRNA(Ala), cytoplasmic + 10 tRNA(Asn), cytoplasmic + 19 tRNA(Gln), cytoplasmic + 25 tRNA(Gly), cytoplasmic + 26 tRNA(Lys), cytoplasmic + 9 tRNA(Phe), cytoplasmic + 9 tRNA(Pro), cytoplasmic + 9 tRNA(Ser), cytoplasmic + 16 tRNA(Thr), cytoplasmic + 19 tRNA(Asp), cytoplasmic + KLMA 60078 peptide + 7 s_1583 + 24 s_1591 | cytoplasm | - | - | -
r_KLMA_60082_peptide_translation | 417 ATP + 834 H2O + 417 GTP + 10 Val-tRNA(Val) + 17 Ile-tRNA(Ile) + 19 Leu-tRNA(Leu) + 2 Trp-tRNA(Trp) + 10 Met-tRNA(Met) + 8 Cys-tRNA(Cys) + 4 His-tRNA(His) + 8 Tyr-tRNA(Tyr) + 19 Ala-tRNA(Ala) + 9 Asn-tRNA(Asn) + 4 Gln-tRNA(Gln) + 16 Gly-tRNA(Gly) + 8 Lys-tRNA(Lys) + 4 Phe-tRNA(Phe) + 10 Pro-tRNA(Pro) + 12 Ser-tRNA(Ser) + 10 Thr-tRNA(Thr) + 11 Asp-tRNA(Asp) + 12 s_0428 + 15 s_0748 → 834 H+ + 417 ADP + 834 phosphate + 417 GDP + 10 tRNA(Val), cytoplasmic + 17 tRNA(Ile), cytoplasmic + 19 tRNA(Leu), cytoplasmic + 2 tRNA(Trp), cytoplasmic + 10 tRNA(Met), cytoplasmic + 8 tRNA(Cys), cytoplasmic + 4 tRNA(His), cytoplasmic + 8 tRNA(Tyr), cytoplasmic + 19 tRNA(Ala), cytoplasmic + 9 tRNA(Asn), cytoplasmic + 4 tRNA(Gln), cytoplasmic + 16 tRNA(Gly), cytoplasmic + 8 tRNA(Lys), cytoplasmic + 4 tRNA(Phe), cytoplasmic + 10 tRNA(Pro), cytoplasmic + 12 tRNA(Ser), cytoplasmic + 10 tRNA(Thr), cytoplasmic + 11 tRNA(Asp), cytoplasmic + KLMA 60082 peptide + 12 s_1583 + 15 s_1591 | cytoplasm | - | - | -
r_KLMA_60086_peptide_translation | 685 ATP + 1370 H2O + 685 GTP + 18 Val-tRNA(Val) + 16 Ile-tRNA(Ile) + 38 Leu-tRNA(Leu) + Trp-tRNA(Trp) + 5 Met-tRNA(Met) + 14 His-tRNA(His) + 18 Tyr-tRNA(Tyr) + 16 Ala-tRNA(Ala) + 16 Asn-tRNA(Asn) + 14 Gln-tRNA(Gln) + 16 Gly-tRNA(Gly) + 27 Lys-tRNA(Lys) + 25 Phe-tRNA(Phe) + 18 Pro-tRNA(Pro) + 33 Ser-tRNA(Ser) + 11 Thr-tRNA(Thr) + 19 Asp-tRNA(Asp) + 16 s_0428 + 21 s_0748 → 1370 H+ + 685 ADP + 1370 phosphate + 685 GDP + 18 tRNA(Val), cytoplasmic + 16 tRNA(Ile), cytoplasmic + 38 tRNA(Leu), cytoplasmic + tRNA(Trp), cytoplasmic + 5 tRNA(Met), cytoplasmic + 14 tRNA(His), cytoplasmic + 18 tRNA(Tyr), cytoplasmic + 16 tRNA(Ala), cytoplasmic + 16 tRNA(Asn), cytoplasmic + 14 tRNA(Gln), cytoplasmic + 16 tRNA(Gly), cytoplasmic + 27 tRNA(Lys), cytoplasmic + 25 tRNA(Phe), cytoplasmic + 18 tRNA(Pro), cytoplasmic + 33 tRNA(Ser), cytoplasmic + 11 tRNA(Thr), cytoplasmic + 19 tRNA(Asp), cytoplasmic + KLMA 60086 peptide + 16 s_1583 + 21 s_1591 | cytoplasm | - | - | -
r_KLMA_60087_peptide_translation | 1899 ATP + 3798 H2O + 1899 GTP + 73 Val-tRNA(Val) + 73 Ile-tRNA(Ile) + 76 Leu-tRNA(Leu) + 3 Trp-tRNA(Trp) + 21 Met-tRNA(Met) + 9 Cys-tRNA(Cys) + 19 His-tRNA(His) + 17 Tyr-tRNA(Tyr) + 91 Ala-tRNA(Ala) + 43 Asn-tRNA(Asn) + 24 Gln-tRNA(Gln) + 84 Gly-tRNA(Gly) + 68 Lys-tRNA(Lys) + 36 Phe-tRNA(Phe) + 47 Pro-tRNA(Pro) + 51 Ser-tRNA(Ser) + 51 Thr-tRNA(Thr) + 53 Asp-tRNA(Asp) + 42 s_0428 + 68 s_0748 → 3798 H+ + 1899 ADP + 3798 phosphate + 1899 GDP + 73 tRNA(Val), cytoplasmic + 73 tRNA(Ile), cytoplasmic + 76 tRNA(Leu), cytoplasmic + 3 tRNA(Trp), cytoplasmic + 21 tRNA(Met), cytoplasmic + 9 tRNA(Cys), cytoplasmic + 19 tRNA(His), cytoplasmic + 17 tRNA(Tyr), cytoplasmic + 91 tRNA(Ala), cytoplasmic + 43 tRNA(Asn), cytoplasmic + 24 tRNA(Gln), cytoplasmic + 84 tRNA(Gly), cytoplasmic + 68 tRNA(Lys), cytoplasmic + 36 tRNA(Phe), cytoplasmic + 47 tRNA(Pro), cytoplasmic + 51 tRNA(Ser), cytoplasmic + 51 tRNA(Thr), cytoplasmic + 53 tRNA(Asp), cytoplasmic + KLMA 60087 peptide + 42 s_1583 + 68 s_1591 | cytoplasm | - | - | -
r_KLMA_60090_peptide_translation | 871 ATP + 1742 H2O + 871 GTP + 20 Val-tRNA(Val) + 13 Ile-tRNA(Ile) + 35 Leu-tRNA(Leu) + 3 Trp-tRNA(Trp) + 7 Met-tRNA(Met) + 4 Cys-tRNA(Cys) + 9 His-tRNA(His) + 10 Tyr-tRNA(Tyr) + 21 Ala-tRNA(Ala) + 14 Asn-tRNA(Asn) + 19 Gln-tRNA(Gln) + 20 Gly-tRNA(Gly) + 44 Lys-tRNA(Lys) + 18 Phe-tRNA(Phe) + 21 Pro-tRNA(Pro) + 41 Ser-tRNA(Ser) + 25 Thr-tRNA(Thr) + 45 Asp-tRNA(Asp) + 29 s_0428 + 37 s_0748 → 1742 H+ + 871 ADP + 1742 phosphate + 871 GDP + 20 tRNA(Val), cytoplasmic + 13 tRNA(Ile), cytoplasmic + 35 tRNA(Leu), cytoplasmic + 3 tRNA(Trp), cytoplasmic + 7 tRNA(Met), cytoplasmic + 4 tRNA(Cys), cytoplasmic + 9 tRNA(His), cytoplasmic + 10 tRNA(Tyr), cytoplasmic + 21 tRNA(Ala), cytoplasmic + 14 tRNA(Asn), cytoplasmic + 19 tRNA(Gln), cytoplasmic + 20 tRNA(Gly), cytoplasmic + 44 tRNA(Lys), cytoplasmic + 18 tRNA(Phe), cytoplasmic + 21 tRNA(Pro), cytoplasmic + 41 tRNA(Ser), cytoplasmic + 25 tRNA(Thr), cytoplasmic + 45 tRNA(Asp), cytoplasmic + KLMA 60090 peptide + 29 s_1583 + 37 s_1591 | cytoplasm | - | - | -
r_KLMA_60091_peptide_translation | 381 ATP + 762 H2O + 381 GTP + 23 Val-tRNA(Val) + 7 Ile-tRNA(Ile) + 14 Leu-tRNA(Leu) + 4 Trp-tRNA(Trp) + 8 Met-tRNA(Met) + 5 Cys-tRNA(Cys) + 6 His-tRNA(His) + 6 Tyr-tRNA(Tyr) + 11 Ala-tRNA(Ala) + 9 Asn-tRNA(Asn) + 8 Gln-tRNA(Gln) + 11 Gly-tRNA(Gly) + 15 Lys-tRNA(Lys) + 8 Phe-tRNA(Phe) + 10 Pro-tRNA(Pro) + 11 Ser-tRNA(Ser) + 5 Thr-tRNA(Thr) + 12 Asp-tRNA(Asp) + 7 s_0428 + 10 s_0748 → 762 H+ + 381 ADP + 762 phosphate + 381 GDP + 23 tRNA(Val), cytoplasmic + 7 tRNA(Ile), cytoplasmic + 14 tRNA(Leu), cytoplasmic + 4 tRNA(Trp), cytoplasmic + 8 tRNA(Met), cytoplasmic + 5 tRNA(Cys), cytoplasmic + 6 tRNA(His), cytoplasmic + 6 tRNA(Tyr), cytoplasmic + 11 tRNA(Ala), cytoplasmic + 9 tRNA(Asn), cytoplasmic + 8 tRNA(Gln), cytoplasmic + 11 tRNA(Gly), cytoplasmic + 15 tRNA(Lys), cytoplasmic + 8 tRNA(Phe), cytoplasmic + 10 tRNA(Pro), cytoplasmic + 11 tRNA(Ser), cytoplasmic + 5 tRNA(Thr), cytoplasmic + 12 tRNA(Asp), cytoplasmic + KLMA 60091 peptide + 7 s_1583 + 10 s_1591 | cytoplasm | - | - | -
r_KLMA_60104_peptide_translation | 901 ATP + 1802 H2O + 901 GTP + 24 Val-tRNA(Val) + 21 Ile-tRNA(Ile) + 57 Leu-tRNA(Leu) + 6 Trp-tRNA(Trp) + 11 Met-tRNA(Met) + 5 Cys-tRNA(Cys) + 4 His-tRNA(His) + 12 Tyr-tRNA(Tyr) + 34 Ala-tRNA(Ala) + 29 Asn-tRNA(Asn) + 27 Gln-tRNA(Gln) + 14 Gly-tRNA(Gly) + 34 Lys-tRNA(Lys) + 16 Phe-tRNA(Phe) + 15 Pro-tRNA(Pro) + 41 Ser-tRNA(Ser) + 33 Thr-tRNA(Thr) + 18 Asp-tRNA(Asp) + 11 s_0428 + 38 s_0748 → 1802 H+ + 901 ADP + 1802 phosphate + 901 GDP + 24 tRNA(Val), cytoplasmic + 21 tRNA(Ile), cytoplasmic + 57 tRNA(Leu), cytoplasmic + 6 tRNA(Trp), cytoplasmic + 11 tRNA(Met), cytoplasmic + 5 tRNA(Cys), cytoplasmic + 4 tRNA(His), cytoplasmic + 12 tRNA(Tyr), cytoplasmic + 34 tRNA(Ala), cytoplasmic + 29 tRNA(Asn), cytoplasmic + 27 tRNA(Gln), cytoplasmic + 14 tRNA(Gly), cytoplasmic + 34 tRNA(Lys), cytoplasmic + 16 tRNA(Phe), cytoplasmic + 15 tRNA(Pro), cytoplasmic + 41 tRNA(Ser), cytoplasmic + 33 tRNA(Thr), cytoplasmic + 18 tRNA(Asp), cytoplasmic + KLMA 60104 peptide + 11 s_1583 + 38 s_1591 | cytoplasm | - | - | -
r_KLMA_60113_peptide_translation | 837 ATP + 1674 H2O + 837 GTP + 28 Val-tRNA(Val) + 38 Ile-tRNA(Ile) + 55 Leu-tRNA(Leu) + 20 Trp-tRNA(Trp) + 6 Met-tRNA(Met) + 6 Cys-tRNA(Cys) + 8 His-tRNA(His) + 27 Tyr-tRNA(Tyr) + 22 Ala-tRNA(Ala) + 18 Asn-tRNA(Asn) + 15 Gln-tRNA(Gln) + 15 Gly-tRNA(Gly) + 18 Lys-tRNA(Lys) + 37 Phe-tRNA(Phe) + 20 Pro-tRNA(Pro) + 32 Ser-tRNA(Ser) + 25 Thr-tRNA(Thr) + 10 Asp-tRNA(Asp) + 10 s_0428 + 8 s_0748 → 1674 H+ + 837 ADP + 1674 phosphate + 837 GDP + 28 tRNA(Val), cytoplasmic + 38 tRNA(Ile), cytoplasmic + 55 tRNA(Leu), cytoplasmic + 20 tRNA(Trp), cytoplasmic + 6 tRNA(Met), cytoplasmic + 6 tRNA(Cys), cytoplasmic + 8 tRNA(His), cytoplasmic + 27 tRNA(Tyr), cytoplasmic + 22 tRNA(Ala), cytoplasmic + 18 tRNA(Asn), cytoplasmic + 15 tRNA(Gln), cytoplasmic + 15 tRNA(Gly), cytoplasmic + 18 tRNA(Lys), cytoplasmic + 37 tRNA(Phe), cytoplasmic + 20 tRNA(Pro), cytoplasmic + 32 tRNA(Ser), cytoplasmic + 25 tRNA(Thr), cytoplasmic + 10 tRNA(Asp), cytoplasmic + KLMA 60113 peptide + 10 s_1583 + 8 s_1591 | cytoplasm | - | - | -
r_KLMA_60114_peptide_translation | 845 ATP + 1690 H2O + 845 GTP + 29 Val-tRNA(Val) + 22 Ile-tRNA(Ile) + 51 Leu-tRNA(Leu) + Trp-tRNA(Trp) + 9 Met-tRNA(Met) + 4 Cys-tRNA(Cys) + 11 His-tRNA(His) + 12 Tyr-tRNA(Tyr) + 35 Ala-tRNA(Ala) + 22 Asn-tRNA(Asn) + 12 Gln-tRNA(Gln) + 24 Gly-tRNA(Gly) + 28 Lys-tRNA(Lys) + 14 Phe-tRNA(Phe) + 27 Pro-tRNA(Pro) + 30 Ser-tRNA(Ser) + 16 Thr-tRNA(Thr) + 25 Asp-tRNA(Asp) + 23 s_0428 + 27 s_0748 → 1690 H+ + 845 ADP + 1690 phosphate + 845 GDP + 29 tRNA(Val), cytoplasmic + 22 tRNA(Ile), cytoplasmic + 51 tRNA(Leu), cytoplasmic + tRNA(Trp), cytoplasmic + 9 tRNA(Met), cytoplasmic + 4 tRNA(Cys), cytoplasmic + 11 tRNA(His), cytoplasmic + 12 tRNA(Tyr), cytoplasmic + 35 tRNA(Ala), cytoplasmic + 22 tRNA(Asn), cytoplasmic + 12 tRNA(Gln), cytoplasmic + 24 tRNA(Gly), cytoplasmic + 28 tRNA(Lys), cytoplasmic + 14 tRNA(Phe), cytoplasmic + 27 tRNA(Pro), cytoplasmic + 30 tRNA(Ser), cytoplasmic + 16 tRNA(Thr), cytoplasmic + 25 tRNA(Asp), cytoplasmic + KLMA 60114 peptide + 23 s_1583 + 27 s_1591 | cytoplasm | - | - | -
r_KLMA_60125_peptide_translation | 999 ATP + 1998 H2O + 999 GTP + 43 Val-tRNA(Val) + 26 Ile-tRNA(Ile) + 37 Leu-tRNA(Leu) + 4 Trp-tRNA(Trp) + 12 Met-tRNA(Met) + 10 Cys-tRNA(Cys) + 5 His-tRNA(His) + 15 Tyr-tRNA(Tyr) + 58 Ala-tRNA(Ala) + 21 Asn-tRNA(Asn) + 14 Gln-tRNA(Gln) + 39 Gly-tRNA(Gly) + 32 Lys-tRNA(Lys) + 22 Phe-tRNA(Phe) + 23 Pro-tRNA(Pro) + 24 Ser-tRNA(Ser) + 41 Thr-tRNA(Thr) + 20 Asp-tRNA(Asp) + 18 s_0428 + 35 s_0748 → 1998 H+ + 999 ADP + 1998 phosphate + 999 GDP + 43 tRNA(Val), cytoplasmic + 26 tRNA(Ile), cytoplasmic + 37 tRNA(Leu), cytoplasmic + 4 tRNA(Trp), cytoplasmic + 12 tRNA(Met), cytoplasmic + 10 tRNA(Cys), cytoplasmic + 5 tRNA(His), cytoplasmic + 15 tRNA(Tyr), cytoplasmic + 58 tRNA(Ala), cytoplasmic + 21 tRNA(Asn), cytoplasmic + 14 tRNA(Gln), cytoplasmic + 39 tRNA(Gly), cytoplasmic + 32 tRNA(Lys), cytoplasmic + 22 tRNA(Phe), cytoplasmic + 23 tRNA(Pro), cytoplasmic + 24 tRNA(Ser), cytoplasmic + 41 tRNA(Thr), cytoplasmic + 20 tRNA(Asp), cytoplasmic + KLMA 60125 peptide + 18 s_1583 + 35 s_1591 | cytoplasm | - | - | -
r_KLMA_60130_peptide_translation | 445 ATP + 890 H2O + 445 GTP + 21 Val-tRNA(Val) + 13 Ile-tRNA(Ile) + 22 Leu-tRNA(Leu) + 4 Trp-tRNA(Trp) + 4 Met-tRNA(Met) + 4 Cys-tRNA(Cys) + 7 His-tRNA(His) + 2 Tyr-tRNA(Tyr) + 20 Ala-tRNA(Ala) + 12 Asn-tRNA(Asn) + 19 Gln-tRNA(Gln) + 21 Gly-tRNA(Gly) + 8 Lys-tRNA(Lys) + 6 Phe-tRNA(Phe) + 8 Pro-tRNA(Pro) + 10 Ser-tRNA(Ser) + 12 Thr-tRNA(Thr) + 12 Asp-tRNA(Asp) + 9 s_0428 + 8 s_0748 → 890 H+ + 445 ADP + 890 phosphate + 445 GDP + 21 tRNA(Val), cytoplasmic + 13 tRNA(Ile), cytoplasmic + 22 tRNA(Leu), cytoplasmic + 4 tRNA(Trp), cytoplasmic + 4 tRNA(Met), cytoplasmic + 4 tRNA(Cys), cytoplasmic + 7 tRNA(His), cytoplasmic + 2 tRNA(Tyr), cytoplasmic + 20 tRNA(Ala), cytoplasmic + 12 tRNA(Asn), cytoplasmic + 19 tRNA(Gln), cytoplasmic + 21 tRNA(Gly), cytoplasmic + 8 tRNA(Lys), cytoplasmic + 6 tRNA(Phe), cytoplasmic + 8 tRNA(Pro), cytoplasmic + 10 tRNA(Ser), cytoplasmic + 12 tRNA(Thr), cytoplasmic + 12 tRNA(Asp), cytoplasmic + KLMA 60130 peptide + 9 s_1583 + 8 s_1591 | cytoplasm | - | - | -
r_KLMA_60131_peptide_translation | 577 ATP + 1154 H2O + 577 GTP + 19 Val-tRNA(Val) + 22 Ile-tRNA(Ile) + 20 Leu-tRNA(Leu) + 6 Trp-tRNA(Trp) + 4 Met-tRNA(Met) + 2 Cys-tRNA(Cys) + 7 His-tRNA(His) + 9 Tyr-tRNA(Tyr) + 25 Ala-tRNA(Ala) + 16 Asn-tRNA(Asn) + 7 Gln-tRNA(Gln) + 16 Gly-tRNA(Gly) + 28 Lys-tRNA(Lys) + 11 Phe-tRNA(Phe) + 18 Pro-tRNA(Pro) + 10 Ser-tRNA(Ser) + 16 Thr-tRNA(Thr) + 22 Asp-tRNA(Asp) + 7 s_0428 + 23 s_0748 → 1154 H+ + 577 ADP + 1154 phosphate + 577 GDP + 19 tRNA(Val), cytoplasmic + 22 tRNA(Ile), cytoplasmic + 20 tRNA(Leu), cytoplasmic + 6 tRNA(Trp), cytoplasmic + 4 tRNA(Met), cytoplasmic + 2 tRNA(Cys), cytoplasmic + 7 tRNA(His), cytoplasmic + 9 tRNA(Tyr), cytoplasmic + 25 tRNA(Ala), cytoplasmic + 16 tRNA(Asn), cytoplasmic + 7 tRNA(Gln), cytoplasmic + 16 tRNA(Gly), cytoplasmic + 28 tRNA(Lys), cytoplasmic + 11 tRNA(Phe), cytoplasmic + 18 tRNA(Pro), cytoplasmic + 10 tRNA(Ser), cytoplasmic + 16 tRNA(Thr), cytoplasmic + 22 tRNA(Asp), cytoplasmic + KLMA 60131 peptide + 7 s_1583 + 23 s_1591 | cytoplasm | - | - | -
r_KLMA_60162_peptide_translation | 1069 ATP + 2138 H2O + 1069 GTP + 40 Val-tRNA(Val) + 30 Ile-tRNA(Ile) + 36 Leu-tRNA(Leu) + 6 Trp-tRNA(Trp) + 16 Met-tRNA(Met) + 4 Cys-tRNA(Cys) + 17 His-tRNA(His) + 9 Tyr-tRNA(Tyr) + 27 Ala-tRNA(Ala) + 25 Asn-tRNA(Asn) + 9 Gln-tRNA(Gln) + 33 Gly-tRNA(Gly) + 37 Lys-tRNA(Lys) + 11 Phe-tRNA(Phe) + 28 Pro-tRNA(Pro) + 47 Ser-tRNA(Ser) + 31 Thr-tRNA(Thr) + 71 Asp-tRNA(Asp) + 20 s_0428 + 37 s_0748 → 2138 H+ + 1069 ADP + 2138 phosphate + 1069 GDP + 40 tRNA(Val), cytoplasmic + 30 tRNA(Ile), cytoplasmic + 36 tRNA(Leu), cytoplasmic + 6 tRNA(Trp), cytoplasmic + 16 tRNA(Met), cytoplasmic + 4 tRNA(Cys), cytoplasmic + 17 tRNA(His), cytoplasmic + 9 tRNA(Tyr), cytoplasmic + 27 tRNA(Ala), cytoplasmic + 25 tRNA(Asn), cytoplasmic + 9 tRNA(Gln), cytoplasmic + 33 tRNA(Gly), cytoplasmic + 37 tRNA(Lys), cytoplasmic + 11 tRNA(Phe), cytoplasmic + 28 tRNA(Pro), cytoplasmic + 47 tRNA(Ser), cytoplasmic + 31 tRNA(Thr), cytoplasmic + 71 tRNA(Asp), cytoplasmic + KLMA 60162 peptide + 20 s_1583 + 37 s_1591 | cytoplasm | - | - | -
r_KLMA_60164_peptide_translation | 541 ATP + 1082 H2O + 541 GTP + 18 Val-tRNA(Val) + 16 Ile-tRNA(Ile) + 13 Leu-tRNA(Leu) + 8 Trp-tRNA(Trp) + 5 Met-tRNA(Met) + 6 Cys-tRNA(Cys) + 4 His-tRNA(His) + 6 Tyr-tRNA(Tyr) + 24 Ala-tRNA(Ala) + 15 Asn-tRNA(Asn) + 14 Gln-tRNA(Gln) + 16 Gly-tRNA(Gly) + 23 Lys-tRNA(Lys) + 8 Phe-tRNA(Phe) + 19 Pro-tRNA(Pro) + 18 Ser-tRNA(Ser) + 11 Thr-tRNA(Thr) + 20 Asp-tRNA(Asp) + 11 s_0428 + 15 s_0748 → 1082 H+ + 541 ADP + 1082 phosphate + 541 GDP + 18 tRNA(Val), cytoplasmic + 16 tRNA(Ile), cytoplasmic + 13 tRNA(Leu), cytoplasmic + 8 tRNA(Trp), cytoplasmic + 5 tRNA(Met), cytoplasmic + 6 tRNA(Cys), cytoplasmic + 4 tRNA(His), cytoplasmic + 6 tRNA(Tyr), cytoplasmic + 24 tRNA(Ala), cytoplasmic + 15 tRNA(Asn), cytoplasmic + 14 tRNA(Gln), cytoplasmic + 16 tRNA(Gly), cytoplasmic + 23 tRNA(Lys), cytoplasmic + 8 tRNA(Phe), cytoplasmic + 19 tRNA(Pro), cytoplasmic + 18 tRNA(Ser), cytoplasmic + 11 tRNA(Thr), cytoplasmic + 20 tRNA(Asp), cytoplasmic + KLMA 60164 peptide + 11 s_1583 + 15 s_1591 | cytoplasm | - | - | -
r_KLMA_60167_peptide_translation | 679 ATP + 1358 H2O + 679 GTP + 32 Val-tRNA(Val) + 20 Ile-tRNA(Ile) + 33 Leu-tRNA(Leu) + 5 Met-tRNA(Met) + Cys-tRNA(Cys) + 7 His-tRNA(His) + 4 Tyr-tRNA(Tyr) + 28 Ala-tRNA(Ala) + 16 Asn-tRNA(Asn) + 11 Gln-tRNA(Gln) + 31 Gly-tRNA(Gly) + 24 Lys-tRNA(Lys) + 13 Phe-tRNA(Phe) + 17 Pro-tRNA(Pro) + 22 Ser-tRNA(Ser) + 25 Thr-tRNA(Thr) + 16 Asp-tRNA(Asp) + 13 s_0428 + 21 s_0748 → 1358 H+ + 679 ADP + 1358 phosphate + 679 GDP + 32 tRNA(Val), cytoplasmic + 20 tRNA(Ile), cytoplasmic + 33 tRNA(Leu), cytoplasmic + 5 tRNA(Met), cytoplasmic + tRNA(Cys), cytoplasmic + 7 tRNA(His), cytoplasmic + 4 tRNA(Tyr), cytoplasmic + 28 tRNA(Ala), cytoplasmic + 16 tRNA(Asn), cytoplasmic + 11 tRNA(Gln), cytoplasmic + 31 tRNA(Gly), cytoplasmic + 24 tRNA(Lys), cytoplasmic + 13 tRNA(Phe), cytoplasmic + 17 tRNA(Pro), cytoplasmic + 22 tRNA(Ser), cytoplasmic + 25 tRNA(Thr), cytoplasmic + 16 tRNA(Asp), cytoplasmic + KLMA 60167 peptide + 13 s_1583 + 21 s_1591 | cytoplasm | - | - | -
r_KLMA_60176_peptide_translation | 783 ATP + 1566 H2O + 783 GTP + 25 Val-tRNA(Val) + 16 Ile-tRNA(Ile) + 34 Leu-tRNA(Leu) + 4 Trp-tRNA(Trp) + 2 Met-tRNA(Met) + Cys-tRNA(Cys) + 20 His-tRNA(His) + 17 Tyr-tRNA(Tyr) + 26 Ala-tRNA(Ala) + 8 Asn-tRNA(Asn) + 17 Gln-tRNA(Gln) + 23 Gly-tRNA(Gly) + 22 Lys-tRNA(Lys) + 21 Phe-tRNA(Phe) + 30 Pro-tRNA(Pro) + 25 Ser-tRNA(Ser) + 20 Thr-tRNA(Thr) + 29 Asp-tRNA(Asp) + 26 s_0428 + 25 s_0748 → 1566 H+ + 783 ADP + 1566 phosphate + 783 GDP + 25 tRNA(Val), cytoplasmic + 16 tRNA(Ile), cytoplasmic + 34 tRNA(Leu), cytoplasmic + 4 tRNA(Trp), cytoplasmic + 2 tRNA(Met), cytoplasmic + tRNA(Cys), cytoplasmic + 20 tRNA(His), cytoplasmic + 17 tRNA(Tyr), cytoplasmic + 26 tRNA(Ala), cytoplasmic + 8 tRNA(Asn), cytoplasmic + 17 tRNA(Gln), cytoplasmic + 23 tRNA(Gly), cytoplasmic + 22 tRNA(Lys), cytoplasmic + 21 tRNA(Phe), cytoplasmic + 30 tRNA(Pro), cytoplasmic + 25 tRNA(Ser), cytoplasmic + 20 tRNA(Thr), cytoplasmic + 29 tRNA(Asp), cytoplasmic + KLMA 60176 peptide + 26 s_1583 + 25 s_1591 | cytoplasm | - | - | -
r_KLMA_60180_peptide_translation | 1229 ATP + 2458 H2O + 1229 GTP + 38 Val-tRNA(Val) + 45 Ile-tRNA(Ile) + 58 Leu-tRNA(Leu) + 9 Trp-tRNA(Trp) + 16 Met-tRNA(Met) + 9 Cys-tRNA(Cys) + 7 His-tRNA(His) + 15 Tyr-tRNA(Tyr) + 49 Ala-tRNA(Ala) + 25 Asn-tRNA(Asn) + 24 Gln-tRNA(Gln) + 50 Gly-tRNA(Gly) + 27 Lys-tRNA(Lys) + 41 Phe-tRNA(Phe) + 22 Pro-tRNA(Pro) + 54 Ser-tRNA(Ser) + 37 Thr-tRNA(Thr) + 28 Asp-tRNA(Asp) + 25 s_0428 + 35 s_0748 → 2458 H+ + 1229 ADP + 2458 phosphate + 1229 GDP + 38 tRNA(Val), cytoplasmic + 45 tRNA(Ile), cytoplasmic + 58 tRNA(Leu), cytoplasmic + 9 tRNA(Trp), cytoplasmic + 16 tRNA(Met), cytoplasmic + 9 tRNA(Cys), cytoplasmic + 7 tRNA(His), cytoplasmic + 15 tRNA(Tyr), cytoplasmic + 49 tRNA(Ala), cytoplasmic + 25 tRNA(Asn), cytoplasmic + 24 tRNA(Gln), cytoplasmic + 50 tRNA(Gly), cytoplasmic + 27 tRNA(Lys), cytoplasmic + 41 tRNA(Phe), cytoplasmic + 22 tRNA(Pro), cytoplasmic + 54 tRNA(Ser), cytoplasmic + 37 tRNA(Thr), cytoplasmic + 28 tRNA(Asp), cytoplasmic + KLMA 60180 peptide + 25 s_1583 + 35 s_1591 | cytoplasm | - | - | -
r_KLMA_60181_peptide_translation | 891 ATP + 1782 H2O + 891 GTP + 40 Val-tRNA(Val) + 28 Ile-tRNA(Ile) + 40 Leu-tRNA(Leu) + 3 Trp-tRNA(Trp) + 10 Met-tRNA(Met) + 7 Cys-tRNA(Cys) + 5 His-tRNA(His) + 8 Tyr-tRNA(Tyr) + 46 Ala-tRNA(Ala) + 25 Asn-tRNA(Asn) + 17 Gln-tRNA(Gln) + 32 Gly-tRNA(Gly) + 31 Lys-tRNA(Lys) + 17 Phe-tRNA(Phe) + 13 Pro-tRNA(Pro) + 31 Ser-tRNA(Ser) + 29 Thr-tRNA(Thr) + 32 Asp-tRNA(Asp) + 12 s_0428 + 19 s_0748 → 1782 H+ + 891 ADP + 1782 phosphate + 891 GDP + 40 tRNA(Val), cytoplasmic + 28 tRNA(Ile), cytoplasmic + 40 tRNA(Leu), cytoplasmic + 3 tRNA(Trp), cytoplasmic + 10 tRNA(Met), cytoplasmic + 7 tRNA(Cys), cytoplasmic + 5 tRNA(His), cytoplasmic + 8 tRNA(Tyr), cytoplasmic + 46 tRNA(Ala), cytoplasmic + 25 tRNA(Asn), cytoplasmic + 17 tRNA(Gln), cytoplasmic + 32 tRNA(Gly), cytoplasmic + 31 tRNA(Lys), cytoplasmic + 17 tRNA(Phe), cytoplasmic + 13 tRNA(Pro), cytoplasmic + 31 tRNA(Ser), cytoplasmic + 29 tRNA(Thr), cytoplasmic + 32 tRNA(Asp), cytoplasmic + KLMA 60181 peptide + 12 s_1583 + 19 s_1591 | cytoplasm | - | - | -
r_KLMA_60187_peptide_translation | 1253 ATP + 2506 H2O + 1253 GTP + 61 Val-tRNA(Val) + 30 Ile-tRNA(Ile) + 46 Leu-tRNA(Leu) + 10 Trp-tRNA(Trp) + 21 Met-tRNA(Met) + 5 Cys-tRNA(Cys) + 21 His-tRNA(His) + 28 Tyr-tRNA(Tyr) + 27 Ala-tRNA(Ala) + 47 Asn-tRNA(Asn) + 19 Gln-tRNA(Gln) + 41 Gly-tRNA(Gly) + 39 Lys-tRNA(Lys) + 30 Phe-tRNA(Phe) + 31 Pro-tRNA(Pro) + 24 Ser-tRNA(Ser) + 46 Thr-tRNA(Thr) + 52 Asp-tRNA(Asp) + 11 s_0428 + 37 s_0748 → 2506 H+ + 1253 ADP + 2506 phosphate + 1253 GDP + 61 tRNA(Val), cytoplasmic + 30 tRNA(Ile), cytoplasmic + 46 tRNA(Leu), cytoplasmic + 10 tRNA(Trp), cytoplasmic + 21 tRNA(Met), cytoplasmic + 5 tRNA(Cys), cytoplasmic + 21 tRNA(His), cytoplasmic + 28 tRNA(Tyr), cytoplasmic + 27 tRNA(Ala), cytoplasmic + 47 tRNA(Asn), cytoplasmic + 19 tRNA(Gln), cytoplasmic + 41 tRNA(Gly), cytoplasmic + 39 tRNA(Lys), cytoplasmic + 30 tRNA(Phe), cytoplasmic + 31 tRNA(Pro), cytoplasmic + 24 tRNA(Ser), cytoplasmic + 46 tRNA(Thr), cytoplasmic + 52 tRNA(Asp), cytoplasmic + KLMA 60187 peptide + 11 s_1583 + 37 s_1591 | cytoplasm | - | - | -